Biosynthesis of various other secondary metabolites - Ralstonia solanacearum CMR15
KEGG pathway rsm00997
Organism: Ralstonia solanacearum CMR15 (Prokaryotes > Bacteria > Betaproteobacteria > Ralstonia)
Projected from a reference pathway through KEGG orthologs, so not all of it need apply to this organism.
Class: Metabolism > Biosynthesis of other secondary metabolites

Reactions:
* O-Phospho-L-serine => N-[(2S)-2-Amino-2-carboxyethyl]-L-glutamate. O-Phospho-L-serine + L-Glutamate <=> N-[(2S)-2-Amino-2-carboxyethyl]-L-glutamate + Orthophosphate (R11705, EC 2.5.1.140). Catalysed by N-(2-amino-2-carboxyethyl)-L-glutamate synthase: cysM (CMR15_mp10430).
* N-[(2S)-2-Amino-2-carboxyethyl]-L-glutamate => L-2,3-Diaminopropanoate. N-[(2S)-2-Amino-2-carboxyethyl]-L-glutamate + NAD+ + H2O <=> 2-Oxoglutarate + L-2,3-Diaminopropanoate + NADH + H+ (R11655, EC 1.5.1.51). Catalysed by N-[(2S)-2-amino-2-carboxyethyl]-L-glutamate dehydrogenase: CMR15_mp10431.
* L-2,3-Diaminopropanoate => 2-[(L-Alanin-3-ylcarbamoyl)methyl]-2-hydroxybutanedioate. ATP + L-2,3-Diaminopropanoate + Citrate <=> AMP + Diphosphate + 2-[(L-Alanin-3-ylcarbamoyl)methyl]-2-hydroxybutanedioate (R12308, EC 6.3.2.54). Catalysed by L-2,3-diaminopropanoate---citrate ligase: CMR15_mp10434.
* 2-[(L-Alanin-3-ylcarbamoyl)methyl]-2-hydroxybutanedioate => 2-[(2-Aminoethylcarbamoyl)methyl]-2-hydroxybutanedioate. 2-[(L-Alanin-3-ylcarbamoyl)methyl]-2-hydroxybutanedioate <=> 2-[(2-Aminoethylcarbamoyl)methyl]-2-hydroxybutanedioate + CO2 (R12309, EC 4.1.1.117). Catalysed by 2-[(L-alanin-3-ylcarbamoyl)methyl]-2-hydroxybutanedioate decarboxylase: CMR15_mp10437.
* 2-[(2-Aminoethylcarbamoyl)methyl]-2-hydroxybutanedioate => 2-[(L-Alanin-3-ylcarbamoyl)methyl]-3-(2-aminoethylcarbamoyl)-2-hydroxypropanoate. ATP + 2-[(2-Aminoethylcarbamoyl)methyl]-2-hydroxybutanedioate + L-2,3-Diaminopropanoate <=> AMP + Diphosphate + 2-[(L-Alanin-3-ylcarbamoyl)methyl]-3-(2-aminoethylcarbamoyl)-2-hydroxypropanoate (R12311, EC 6.3.2.55). Catalysed by 2-[(L-alanin-3-ylcarbamoyl)methyl]-3-(2-aminoethylcarbamoyl)-2-hydroxypropanoate/diaminobutyryl-citryl-ethanolamine synthase: CMR15_mp10435.
* 2-[(L-Alanin-3-ylcarbamoyl)methyl]-3-(2-aminoethylcarbamoyl)-2-hydroxypropanoate => Staphyloferrin B. ATP + 2-[(L-Alanin-3-ylcarbamoyl)methyl]-3-(2-aminoethylcarbamoyl)-2-hydroxypropanoate + 2-Oxoglutarate <=> AMP + Diphosphate + Staphyloferrin B (R12312, EC 6.3.2.56). Catalysed by staphyloferrin B/achromobactin synthase: CMR15_mp10432.
